AGORA2 Staphylococcus aureus M0210: NAD metabolism
Organism: Staphylococcus aureus M0210
10 reactions and 8 genes.

1. NAD Kinase, EC 2.7.1.23
   ATP + NAD+ → ADP + H+ + NADP+  (cytosol)
   Genes: B954_RS16630

2. NAD kinase (dTTP), EC 2.7.1.23
   dTTP + NAD+ → dTDP + H+ + NADP+  (cytosol)
   Genes: B954_RS16630

3. Purine-Nucleoside Phosphorylase, EC 2.4.2.-, 2.4.2.1
   phosphate + N-Ribosylnicotinamide ⇌ H+ + Nicotinamide + alpha-D-Ribose 1-phosphate  (cytosol)
   Genes: B954_RS12845 or B954_RS09440

4. nicotinamidase, EC 3.5.1.19
   H2O + Nicotinamide → Nicotinate + Ammonium  (cytosol)
   Genes: B954_RS08445

5. NAPRTase, EC 2.4.2.11
   H+ + Nicotinate + 5-Phospho-alpha-D-ribose 1-diphosphate → Nicotinate D-ribonucleotide + Diphosphate  (cytosol)
   Genes: B954_RS08420

6. Nicotinate-Nucleotide Adenylyltransferase, EC 2.7.7.1, 2.7.7.18
   ATP + H+ + Nicotinate D-ribonucleotide → Deamino-NAD+ + Diphosphate  (cytosol)
   Genes: 1224921.3.480_4.peg

7. NAD synthase (nh3), EC 6.3.1.5, 6.3.5.1
   ATP + Deamino-NAD+ + Ammonium → AMP + H+ + NAD+ + Diphosphate  (cytosol)
   Genes: 1224921.3.841.peg

8. Nicotinate-nucleotide dimethylbenzimidazole phosphoribosyltransferase, EC 2.4.2.21
   5,6-Dimethylbenzimidazole + Nicotinate D-ribonucleotide → N1-(5-Phospho-alpha-D-ribosyl)-5,6-dimethylbenzimidazole + H+ + Nicotinate  (cytosol)

9. nucleotide phosphatase, EC 2.4.2.1
   H+ + Nicotinate + alpha-D-Ribose 1-phosphate ⇌ Nicotinate D-ribonucleoside + phosphate  (cytosol)
   Genes: B954_RS09440 or B954_RS12845

10. Nicotinate D-Ribonucleotide Phosphohydrolase, EC 3.1.3.-, 3.1.3.5
   H2O + Nicotinate D-ribonucleotide → Nicotinate D-ribonucleoside + phosphate  (cytosol)
   Genes: B954_RS12370

Genes: B954_RS16630, 1224921.3.841.peg, B954_RS08420, B954_RS08445, 1224921.3.480_4.peg, B954_RS09440, B954_RS12845, B954_RS12370